Tetrahydrobiopterin metabolism in Phocaeicola massiliensis
Subsystem of Bacteroides_massiliensis_B846dnLKV334 (opencobra/cobratoolbox), a genome-scale metabolic model of Phocaeicola massiliensis. It holds 3 reactions and 2 genes.

reaction | equation | compartment | EC | gene rule | PMID
DHPR: 6,7-dihydropteridine reductase | H+ + NADH + 6,7-dihydrobiopterin => NAD+ + 5,6,7,8-tetrahydrobiopterin | cytosol | 1.5.1.34 | g.29559.CDS.2999 | -
GTPCI: GTP cyclohydrolase I | H2O + GTP => H+ + 7,8-dihydroneopterin 3'-triphosphate(4-) + Formate | cytosol | 3.5.4.16 | 1121098.3.peg.2453 | -
r0398: NADPH:6,7-dihydropteridine oxidoreductase Folate biosynthesis EC:1.5.1.34 | H+ + NADPH + 6,7-dihydrobiopterin => NADP+ + 5,6,7,8-tetrahydrobiopterin | cytosol | - | g.29559.CDS.2999 | -